Cysteine and methionine metabolism in an organism or community that the file does not name
Subsystem of MEint4252_SEED_model (joshamilton/Hamilton_acI_2017), a genome-scale metabolic model of an organism or community that the file does not name. It holds 9 reactions and 10 genes.
The model file names no subsystems; reactions are grouped by the subsystem or pathway that their identifiers have in BiGG, VMH, KEGG or MetaCyc, so a group may be only a fragment of its pathway.

1. O3-Acetyl-L-serine acetate-lyase (adding hydrogen sulfide) (rxn00649_c0), EC 2.5.1.47
   H2S + O-Acetyl-L-serine => H+ + L-Cysteine + Acetate  (cytosol_0)
   Genes: MEint4252_CDS_1326

2. Acetyl-CoA:L-homoserine O-acetyltransferase (rxn01303_c0), EC 2.3.1.31
   L-Homoserine + Acetyl-CoA => O-Acetyl-L-homoserine + CoA  (cytosol_0)
   Genes: MEint4252_CDS_2064

3. O-Acetyl-L-homoserine acetate-lyase (adding methanethiol) (rxn06078_c0), EC 2.5.1.49
   O-Acetyl-L-homoserine + H2S2O3 + trdrd => trdox + Homocysteine + Sulfite + Acetate  (cytosol_0)
   Genes: MEint4252_CDS_2063 or MEint4252_CDS_1472

4. 5-Methyltetrahydrofolate:L-homocysteine S-methyltransferase (rxn00693_c0), EC 2.1.1.14
   5-Methyltetrahydrofolate + Homocysteine <=> L-Methionine + Tetrahydrofolate  (cytosol_0)
   Genes: MEint4252_CDS_2182 or MEint4252_CDS_1692

5. ATP:L-methione S-adenosyltransferase (rxn00126_c0), EC 2.5.1.6
   L-Methionine + ATP + H2O => Phosphate + S-Adenosyl-L-methionine + PPi  (cytosol_0)
   Genes: MEint4252_CDS_2149

6. L-methionine:oxidized-thioredoxin S-oxidoreductase (rxn06077_c0), EC 1.8.4.13
   trdox + L-Methionine + H2O <=> L-Methionine S-oxide + trdrd  (cytosol_0)
   Genes: MEint4252_CDS_1499 or MEint4252_CDS_2217

7. S-Adenosyl-L-homocysteine hydrolase (rxn00141_c0), EC 3.3.1.1
   H2O + S-Adenosyl-homocysteine <=> Adenosine + Homocysteine  (cytosol_0)
   Genes: MEint4252_CDS_1489

8. O-Acetyl-L-homoserine acetate-lyase (adding methanethiol) (rxn00952_c0), EC 4.2.99.10
   O-Acetyl-L-homoserine + H2S => H+ + Homocysteine + Acetate  (cytosol_0)
   Genes: MEint4252_CDS_2063 or MEint4252_CDS_1472

9. O-Succinyl-L-homoserine succinate-lyase (adding cysteine) (rxn05957_c0), EC 2.5.1.48
   H2S + O-Succinyl-L-homoserine => H+ + Succinate + Homocysteine  (cytosol_0)
   Genes: MEint4252_CDS_2063 or MEint4252_CDS_1472

Genes: MEint4252_CDS_2063, MEint4252_CDS_1472, MEint4252_CDS_1326, MEint4252_CDS_2182, MEint4252_CDS_1692, MEint4252_CDS_2064, MEint4252_CDS_2149, MEint4252_CDS_1489, MEint4252_CDS_1499, MEint4252_CDS_2217